One subsystem of AGORA2 Staphylococcus aureus M1407, a genome-scale metabolic model of Staphylococcus aureus M1407, version 2.01: 182 reactions and 112 genes.

1. Demand for ATP, Cytosolic
   ATP + H2O → ADP + H+ + phosphate  (cytosol)

2. DNA replication
   → DNA replication  (cytosol)
   Genes: I895_RS16815 and I895_RS15630 and I895_RS13610 and I895_RS12895 and I895_RS09610 and unknown gene and I895_RS13000 and I895_RS15540 and I895_RS14630 and I895_RS07405 and I895_RS13085 and I895_RS09555 and unknown gene and I895_RS13615 and I895_RS15075 and I895_RS14955 and I895_RS16810 and (I895_RS11420 or I895_RS04395 or I895_RS09135) and I895_RS14185 and I895_RS07425 and I895_RS14625 and I895_RS07430 and I895_RS07410

3. Protein biosynthesis
   → Protein biosynthesis  (cytosol)
   Genes: I895_RS05145 and I895_RS11820 and I895_RS04985 and I895_RS05110 and I895_RS12520 and I895_RS09735 and I895_RS16795 and I895_RS12800 and I895_RS13115 and I895_RS15710 and I895_RS15905 and I895_RS15520 and I895_RS12465 and I895_RS15290 and unknown gene and I895_RS13200 and I895_RS07400 and I895_RS15535 and I895_RS15515 and I895_RS09975 and I895_RS09885 and I895_RS16790 and I895_RS07445 and I895_RS13035 and I895_RS05060 and I895_RS15445 and I895_RS09130 and unknown gene and I895_RS12515 and I895_RS14095 and I895_RS15370 and I895_RS05100 and I895_RS07475 and I895_RS13020 and I895_RS05090 and (I895_RS17655 or I895_RS14900 or I895_RS13520) and I895_RS10270 and I895_RS05120 and I895_RS05075 and I895_RS05105 and I895_RS05055 and I895_RS09970 and I895_RS05135 and I895_RS12950 and I895_RS15285 and I895_RS12910 and I895_RS15230 and I895_RS04510 and I895_RS05150 and I895_RS09895 and I895_RS05095 and I895_RS05125 and I895_RS09940 and I895_RS15070 and I895_RS04980 and I895_RS05030 and I895_RS05085 and I895_RS05065 and I895_RS05050 and I895_RS05070 and I895_RS09935 and I895_RS09640 and I895_RS15020 and I895_RS16785 and I895_RS05130 and I895_RS05025 and (I895_RS0103295 or I895_RS09775) and I895_RS09945 and I895_RS15760 and I895_RS05010 and I895_RS15360 and unknown gene and I895_RS05020 and I895_RS05115 and I895_RS05140 and I895_RS09140 and (I895_RS05080 or I895_RS13525)

4. RNA transcription
   → RNA transcription  (cytosol)
   Genes: I895_RS13165 and unknown gene and I895_RS12995 and I895_RS14950 and I895_RS09955 and I895_RS07500 and I895_RS09960 and I895_RS07395 and I895_RS14110 and unknown gene and I895_RS07505 and I895_RS13030 and I895_RS05015

Boundary reactions, cytosol, leaves the system: 4-Hydroxy-benzyl alcohol; 5-deoxyribose; 5-Methylthio-D-ribose; S-Adenosyl-4-methylthio-2-oxobutanoate; Hydroquinone; Sodium; Biotin; 5-Deoxyadenosine; teichuronic acid (GlcA + GalNac, 45 repeating unit).

Boundary reactions, cytosol, both ways: 4,5-dihydroxy-2,3-pentanedione; Produced biomass; Peptidoglycan polymer (n-1 subunits); Sulfur.

Boundary reactions, extracellular space, both ways: 2-Oxobutanoate; 5-Aminosalicylic Acid (Mesalamine); 7-Aminoclonazepam; Acetate; N-Acetyl-5-Aminosalicylic Acid; Acetaldehyde; N-acetyl-D-glucosamine; N-Acetylisoniazid; N-acetylneuraminate; (R)-Acetoin; Adenine; Adenosine; Adenosylcobalamin; 2-Oxoglutarate; D-alanine; L-alanine; L-alanyl-L-aspartate; L-alanyl-L-glutamine; L-alanyl-L-glutamate; L-alanylglycine; L-alanyl-L-histidine; L-alanyl-L-leucine; L-alanyl-L-threonine; 7-Amino Nitrozepam; L-arabinose; Arbutin; L-arginine; Arsenobetaine; arsenite; arsenate; L-aspartate; Biotin; benzoate; Benzamide; calcium(2+); Cob(I)alamin; Cadmium; L-cysteinylglycine; Chloramphenicol; Choline; Choline sulfate; Citrate; Chloride; Carbon dioxide; Co2+; L-Carnitine; crotonobetaine; Cu2+; L-cysteine; Cytidine; Clonazepam; 2-deoxyadenosine; Deoxycytidine; Gemcitabine; 2,2-Difluorodeoxyuridine; Deoxyguanosine; Diacetyl; Deoxyinosine; 2-deoxy-D-ribose; Deoxyuridine; Ethanol; formaldehyde; Fe2+; Fe3+; Ferrichrome; Formate; D-Fructose; L-Fucose 1-phosphate; D-Glucose 6-phosphate; D-Galactose; galactitol; D-Glucosamine; gamma-butyrobetaine; D-glucose; D-gluconate; L-glutamine; L-glutamate; Glycine; Glycyl-L-asparagine; Glycyl-L-aspartate; glycine betaine; Glycerol; Glycerol 3-phosphate; Gly-Cys; Glycyl-L-glutamine; Glycyl-L-glutamate; Glycylleucine; Glycyl-L-methionine; Glycylphenylalanine; Glycylproline; Glycyl-L-tyrosine; proton; Water; Hydrogen sulfide; Hg2+; L-histidine; L-isoleucine; Inosine; Isoniazid; potassium; D-lactate; L-lactate; Lactose; L-leucine; L-lysine; L-malate; Maltose; Maltohexaose; maltotriose; D-Mannose; D-Mannose 6-phosphate; methanol; D-Methionine; L-methionine; L-methionyl-L-alanine; L-methionine-R-sulfoxide; L-Methionine Sulfoxide; magnesium; Mn2+; D-Mannitol; Menaquinone 7; Menaquinone 8; Sodium; Nicotinate; Nicotinamide; Nitrosochloramphenicol; Ammonium; nickel; Nitrite; Nitrate; Nitrazepam, Benzalin, Neozepam; O2; Ornithine; Lead; Protoheme; hydrogenphosphate; Pimelate; (R)-Pantothenate; Diphosphate; L-proline; Putrescine; R406; R788 (Fostamatinib); D-ribose; Riboflavin; Salicin; D-glucitol; D-serine; L-serine; Siroheme.

Boundary reactions, extracellular space, both ways: sulfate; Spermidine; Succinate; Sucrose; Thiamin; Thymidine; trimethylamine; Trimethylamine N-oxide; Trehalose; uracil; Urea; Uridine; L-valine; Xanthine; Zinc.

Subsystem: Exchange/demand reaction